Transport, periplasmatic in Escherichia coli P0302308 1 (part 3 of 6)
Subsystem of AGORA2 Escherichia coli P0302308 1, a genome-scale metabolic model of Escherichia coli P0302308 1, version 2.01. It holds 1136 reactions.

370. Crotonobetaine transport, periplasmatic (CTBTtpp)
   crotonobetaine [cytosol] → crotonobetaine [periplasm]

371. Cu2+ diffusion extracellular to periplasm (CU2tex)
   Cu2+ [extracellular space] ⇌ Cu2+ [periplasm]

372. Copper transport via ABC system, periplasmatic (Cuabcpp)
   ATP [cytosol] + Cu2+ [periplasm] + H2O [cytosol] → ADP [cytosol] + Cu2+ [cytosol] + H+ [cytosol] + phosphate [cytosol]

373. Copper export via ATPase, periplasmatic (Cut1pp)
   ATP [cytosol] + Cu2+ [cytosol] + H2O [cytosol] → ADP [cytosol] + Cu2+ [periplasm] + H+ [cytosol] + phosphate [cytosol]

374. cerivastatin-M1-glucuronide diffusion extracellular to periplasm (CVM1GLUCtex)
   cerivastatin-M1-glucuronide [extracellular space] ⇌ cerivastatin-M1-glucuronide [periplasm]

375. Glucuronate transport in via proton symport cerivastatin-M1-glucuronide, periplasmatic (CVM1GLUCt2pp)
   cerivastatin-M1-glucuronide [periplasm] + H+ [periplasm] → cerivastatin-M1-glucuronide [cytosol] + H+ [cytosol]

376. cerivastatin-M23-glucuronide diffusion extracellular to periplasm (CVM23GLUCtex)
   cerivastatin-M23-glucuronide [extracellular space] ⇌ cerivastatin-M23-glucuronide [periplasm]

377. Glucuronate transport in via proton symport cerivastatin-M23-glucuronide, periplasmatic (CVM23GLUCt2pp)
   cerivastatin-M23-glucuronide [periplasm] + H+ [periplasm] → cerivastatin-M23-glucuronide [cytosol] + H+ [cytosol]

378. Cyanate diffusion extracellular to periplasm (CYNTtex)
   Cyanate [extracellular space] ⇌ Cyanate [periplasm]

379. Cyanate transport via proton symport, periplasmatic (CYNTt2pp)
   Cyanate [periplasm] + H+ [periplasm] → Cyanate [cytosol] + H+ [cytosol]

380. Cytidine diffusion extracellular to periplasm (CYTDtex)
   Cytidine [extracellular space] ⇌ Cytidine [periplasm]

381. cytidine transport in via proton symport, periplasmatic (CYTDt2pp)
   Cytidine [periplasm] + H+ [periplasm] → Cytidine [cytosol] + H+ [cytosol]

382. Cytidine Transport in via Sodium Symport, periplasmatic (CYTDt4pp)
   Cytidine [periplasm] + Sodium [periplasm] → Cytidine [cytosol] + Sodium [cytosol]

383. Clonazepam diffusion extracellular to periplasm (CZPtex)
   Clonazepam [extracellular space] ⇌ Clonazepam [periplasm]

384. Deaminated Amiodarone Glucuronide (M14) diffusion extracellular to periplasm (DAA_GLCtex)
   Deaminated Amiodarone Glucuronide (M14) [extracellular space] ⇌ Deaminated Amiodarone Glucuronide (M14) [periplasm]

385. Glucuronate transport in via proton symport Deaminated Amiodarone Glucuronide (M14), periplasmatic (DAA_GLCt2pp)
   Deaminated Amiodarone Glucuronide (M14) [periplasm] + H+ [periplasm] → Deaminated Amiodarone Glucuronide (M14) [cytosol] + H+ [cytosol]

386. beta-glucuronidase reaction product export Deaminated Amiodarone (M5), periplasmatic (DAAtepp)
   Deaminated Amiodarone (M5) [cytosol] → Deaminated Amiodarone (M5) [periplasm]

387. Deaminated Amiodarone (M5) diffusion extracellular to periplasm (DAAtex)
   Deaminated Amiodarone (M5) [extracellular space] ⇌ Deaminated Amiodarone (M5) [periplasm]

388. 2-deoxyadenosine diffusion extracellular to periplasm (DAD_2tex)
   2-deoxyadenosine [extracellular space] ⇌ 2-deoxyadenosine [periplasm]

389. deoxyadenosine transport in via proton symport reversible, periplasmatic (DADNt2rpp)
   2-deoxyadenosine [periplasm] + H+ [periplasm] ⇌ 2-deoxyadenosine [cytosol] + H+ [cytosol]

390. Diclofenac Acyl Glucuronide diffusion extracellular to periplasm (DCF_GLCtex)
   Diclofenac Acyl Glucuronide [extracellular space] ⇌ Diclofenac Acyl Glucuronide [periplasm]

391. Glucuronate transport in via proton symport Diclofenac Acyl Glucuronide, periplasmatic (DCF_GLCt2pp)
   Diclofenac Acyl Glucuronide [periplasm] + H+ [periplasm] → Diclofenac Acyl Glucuronide [cytosol] + H+ [cytosol]

392. beta-glucuronidase reaction product export Diclofenac, periplasmatic (DCFtepp)
   Diclofenac [cytosol] → Diclofenac [periplasm]

393. Diclofenac diffusion extracellular to periplasm (DCFtex)
   Diclofenac [extracellular space] ⇌ Diclofenac [periplasm]

394. Deoxycytidine diffusion extracellular to periplasm (DCYTtex)
   Deoxycytidine [extracellular space] ⇌ Deoxycytidine [periplasm]

395. deoxycytidine transport in via proton symport reversible, periplasmatic (DCYTt2rpp)
   Deoxycytidine [periplasm] + H+ [periplasm] ⇌ Deoxycytidine [cytosol] + H+ [cytosol]

396. Di-N-Desethylamiodarone Glucuronide Conjugate (DDEA_Glc)  diffusion extracellular to periplasm (DDEA_GLCtex)
   Di-N-Desethylamiodarone Glucuronide Conjugate (DDEA_Glc) [extracellular space] ⇌ Di-N-Desethylamiodarone Glucuronide Conjugate (DDEA_Glc) [periplasm]

397. Glucuronate transport in via proton symport Di-N-Desethylamiodarone Glucuronide Conjugate (DDEA_Glc), periplasmatic (DDEA_GLCt2pp)
   Di-N-Desethylamiodarone Glucuronide Conjugate (DDEA_Glc) [periplasm] + H+ [periplasm] → Di-N-Desethylamiodarone Glucuronide Conjugate (DDEA_Glc) [cytosol] + H+ [cytosol]

398. beta-glucuronidase reaction product export Di-N-Desethylamiodarone (DDEA), periplasmatic (DDEAtepp)
   Di-N-Desethylamiodarone (DDEA) [cytosol] → Di-N-Desethylamiodarone (DDEA) [periplasm]

399. Di-N-Desethylamiodarone (DDEA)  diffusion extracellular to periplasm (DDEAtex)
   Di-N-Desethylamiodarone (DDEA) [extracellular space] ⇌ Di-N-Desethylamiodarone (DDEA) [periplasm]

400. Desmethylastemozole Glucuronide diffusion extracellular to periplasm (DES_ASTZL_GLCtex)
   Desmethylastemozole Glucuronide [extracellular space] ⇌ Desmethylastemozole Glucuronide [periplasm]

401. Glucuronate transport in via proton symport Desmethylastemozole Glucuronide, periplasmatic (DES_ASTZL_GLCt2pp)
   Desmethylastemozole Glucuronide [periplasm] + H+ [periplasm] → Desmethylastemozole Glucuronide [cytosol] + H+ [cytosol]

402. beta-glucuronidase reaction product export Desmethylastemizole, periplasmatic (DES_ASTZLtepp)
   Desmethylastemizole [cytosol] → Desmethylastemizole [periplasm]

403. Desmethylastemizole diffusion extracellular to periplasm (DES_ASTZLtex)
   Desmethylastemizole [extracellular space] ⇌ Desmethylastemizole [periplasm]

404. Gemcitabine diffusion extracellular to periplasm (DFDCYTDtex)
   Gemcitabine [extracellular space] ⇌ Gemcitabine [periplasm]

405. Cytidine Deaminase (Gemcitabine), periplasmatic (DFDCYTDDepp)
   Gemcitabine + H2O + H+ → 2,2-Difluorodeoxyuridine + Ammonium  (periplasm)

406. 2,2-Difluorodeoxyuridine diffusion extracellular to periplasm (DFDURItex)
   2,2-Difluorodeoxyuridine [extracellular space] ⇌ 2,2-Difluorodeoxyuridine [periplasm]

407. Deoxyguanosine diffusion extracellular to periplasm (DGSNtex)
   Deoxyguanosine [extracellular space] ⇌ Deoxyguanosine [periplasm]

408. deoxyguanosine transport in via proton symport, periplasmatic (DGSNt2pp)
   Deoxyguanosine [periplasm] + H+ [periplasm] → Deoxyguanosine [cytosol] + H+ [cytosol]

409. 5,6-Dihydro-5-fluorouracil diffusion extracellular to periplasm (DH5FURAtex)
   5,6-Dihydro-5-fluorouracil [extracellular space] ⇌ 5,6-Dihydro-5-fluorouracil [periplasm]

410. 5,6-Dihydro 5-Fluoro Uracil Transport via Faciliated Diffusion, periplasmatic (DH5FURAtpp)
   5,6-Dihydro-5-fluorouracil [periplasm] ⇌ 5,6-Dihydro-5-fluorouracil [cytosol]

411. 2,3-dihydroxicinnamic acid diffusion extracellular to periplasm (DHCINNMtex)
   2,3-dihydroxicinnamic acid [extracellular space] ⇌ 2,3-dihydroxicinnamic acid [periplasm]

412. 2,3-dihydroxicinnamic acid transport in via proton symport reversible, periplasmatic (DHCINNMt2rpp)
   2,3-dihydroxicinnamic acid [periplasm] + H+ [periplasm] ⇌ 2,3-dihydroxicinnamic acid [cytosol] + H+ [cytosol]

413. 3-(2,3-Dihydroxyphenyl)propanoate diffusion extracellular to periplasm (DHPPPNtex)
   3-(2,3-Dihydroxyphenyl)propanoate [extracellular space] ⇌ 3-(2,3-Dihydroxyphenyl)propanoate [periplasm]

414. 3-(2,3-Dihydroxyphenyl)propanoate transport in via proton symport reversible, periplasmatic (DHPPPNt2rpp)
   3-(2,3-Dihydroxyphenyl)propanoate [periplasm] + H+ [periplasm] ⇌ 3-(2,3-Dihydroxyphenyl)propanoate [cytosol] + H+ [cytosol]

415. Digoxin 16-Glucuronide diffusion extracellular to periplasm (DIGOXIN_GLCtex)
   Digoxin 16-Glucuronide [extracellular space] ⇌ Digoxin 16-Glucuronide [periplasm]

416. Glucuronate transport in via proton symport Digoxin 16-Glucuronide, periplasmatic (DIGOXIN_GLCt2pp)
   Digoxin 16-Glucuronide [periplasm] + H+ [periplasm] → Digoxin 16-Glucuronide [cytosol] + H+ [cytosol]

417. beta-glucuronidase reaction product export Digoxin, periplasmatic (DIGOXINtepp)
   Digoxin [cytosol] → Digoxin [periplasm]

418. Digoxin diffusion extracellular to periplasm (DIGOXINtex)
   Digoxin [extracellular space] ⇌ Digoxin [periplasm]

419. Deoxyinosine diffusion extracellular to periplasm (DINtex)
   Deoxyinosine [extracellular space] ⇌ Deoxyinosine [periplasm]

420. deoxyinosine transport in via proton symport, periplasmatic (DINSt2pp)
   Deoxyinosine [periplasm] + H+ [periplasm] → Deoxyinosine [cytosol] + H+ [cytosol]

421. Deleobuvir Glucuronide diffusion extracellular to periplasm (DLB_GLCtex)
   Deleobuvir Glucuronide [extracellular space] ⇌ Deleobuvir Glucuronide [periplasm]

422. Glucuronate transport in via proton symport Deleobuvir Glucuronide, periplasmatic (DLB_GLCt2pp)
   Deleobuvir Glucuronide [periplasm] + H+ [periplasm] → Deleobuvir Glucuronide [cytosol] + H+ [cytosol]

423. beta-glucuronidase reaction product export Deleobuvir, periplasmatic (DLBtepp)
   Deleobuvir [cytosol] → Deleobuvir [periplasm]

424. Deleobuvir diffusion extracellular to periplasm (DLBtex)
   Deleobuvir [extracellular space] ⇌ Deleobuvir [periplasm]

425. Dimethylamine diffusion extracellular to periplasm (DMAtex)
   Dimethylamine [extracellular space] ⇌ Dimethylamine [periplasm]

426. Dimethylamine transport via proton symport, reversible, periplasmatic (DMAt2rpp)
   Dimethylamine [periplasm] + H+ [periplasm] ⇌ Dimethylamine [cytosol] + H+ [cytosol]

427. Dimethyl sulfoxide diffusion extracellular to periplasm (DMSOtex)
   Dimethyl sulfoxide [extracellular space] ⇌ Dimethyl sulfoxide [periplasm]

428. Dimethyl sulfide diffusion extracellular to periplasm (DMStex)
   Dimethyl sulfide [extracellular space] ⇌ Dimethyl sulfide [periplasm]

429. beta-glucuronidase reaction product export 5-O-Desmethyl Donepezil, periplasmatic (DNPZ_5DEStepp)
   5-O-Desmethyl Donepezil [cytosol] → 5-O-Desmethyl Donepezil [periplasm]

430. 5-O-Desmethyl Donepezil diffusion extracellular to periplasm (DNPZ_5DEStex)
   5-O-Desmethyl Donepezil [extracellular space] ⇌ 5-O-Desmethyl Donepezil [periplasm]

431. beta-glucuronidase reaction product export 6-O-Desmethyldonepezil, periplasmatic (DNPZ_6DEStepp)
   6-O-Desmethyldonepezil [cytosol] → 6-O-Desmethyldonepezil [periplasm]

432. 6-O-Desmethyldonepezil diffusion extracellular to periplasm (DNPZ_6DEStex)
   6-O-Desmethyldonepezil [extracellular space] ⇌ 6-O-Desmethyldonepezil [periplasm]

433. Donepezil Metabolite M11 diffusion extracellular to periplasm (DNPZ_M11tex)
   Donepezil Metabolite M11 [extracellular space] ⇌ Donepezil Metabolite M11 [periplasm]

434. Glucuronate transport in via proton symport Donepezil Metabolite M11, periplasmatic (DNPZ_M11t2pp)
   Donepezil Metabolite M11 [periplasm] + H+ [periplasm] → Donepezil Metabolite M11 [cytosol] + H+ [cytosol]

435. Donepezil Metabolite M12 diffusion extracellular to periplasm (DNPZ_M12tex)
   Donepezil Metabolite M12 [extracellular space] ⇌ Donepezil Metabolite M12 [periplasm]

436. Glucuronate transport in via proton symport Donepezil Metabolite M12, periplasmatic (DNPZ_M12t2pp)
   Donepezil Metabolite M12 [periplasm] + H+ [periplasm] → Donepezil Metabolite M12 [cytosol] + H+ [cytosol]

437. Donepezil Metabolite M13 diffusion extracellular to periplasm (DNPZ_M13tex)
   Donepezil Metabolite M13 [extracellular space] ⇌ Donepezil Metabolite M13 [periplasm]

438. Glucuronate transport in via proton symport Donepezil Metabolite M13, periplasmatic (DNPZ_M13t2pp)
   Donepezil Metabolite M13 [periplasm] + H+ [periplasm] → Donepezil Metabolite M13 [cytosol] + H+ [cytosol]

439. Donepezil Metabolite M14 diffusion extracellular to periplasm (DNPZ_M14tex)
   Donepezil Metabolite M14 [extracellular space] ⇌ Donepezil Metabolite M14 [periplasm]

440. Glucuronate transport in via proton symport Donepezil Metabolite M14, periplasmatic (DNPZ_M14t2pp)
   Donepezil Metabolite M14 [periplasm] + H+ [periplasm] → Donepezil Metabolite M14 [cytosol] + H+ [cytosol]

441. beta-glucuronidase reaction product export Donepezil Metabolite M9, periplasmatic (DNPZ_M9tepp)
   Donepezil Metabolite M9 [cytosol] → Donepezil Metabolite M9 [periplasm]

442. Donepezil Metabolite M9 diffusion extracellular to periplasm (DNPZ_M9tex)
   Donepezil Metabolite M9 [extracellular space] ⇌ Donepezil Metabolite M9 [periplasm]

443. Etravarine Dihydroxylated Glucuronide diffusion extracellular to periplasm (DOH_ETR_GLCtex)
   Etravarine Dihydroxylated Glucuronide [extracellular space] ⇌ Etravarine Dihydroxylated Glucuronide [periplasm]

444. Glucuronate transport in via proton symport Etravarine Dihydroxylated Glucuronide, periplasmatic (DOH_ETR_GLCt2pp)
   Etravarine Dihydroxylated Glucuronide [periplasm] + H+ [periplasm] → Etravarine Dihydroxylated Glucuronide [cytosol] + H+ [cytosol]

445. beta-glucuronidase reaction product export Etravarine Dihydroxylated (M4  M5  M6), periplasmatic (DOH_ETRtepp)
   Etravarine Dihydroxylated (M4, M5, M6) [cytosol] → Etravarine Dihydroxylated (M4, M5, M6) [periplasm]

446. Etravarine Dihydroxylated (M4, M5, M6) diffusion extracellular to periplasm (DOH_ETRtex)
   Etravarine Dihydroxylated (M4, M5, M6) [extracellular space] ⇌ Etravarine Dihydroxylated (M4, M5, M6) [periplasm]

447. Dihydroxyvoriconazole Glucuronide diffusion extracellular to periplasm (DOH_VCZ_GLCtex)
   Dihydroxyvoriconazole Glucuronide [extracellular space] ⇌ Dihydroxyvoriconazole Glucuronide [periplasm]

448. Glucuronate transport in via proton symport Dihydroxyvoriconazole Glucuronide, periplasmatic (DOH_VCZ_GLCt2pp)
   Dihydroxyvoriconazole Glucuronide [periplasm] + H+ [periplasm] → Dihydroxyvoriconazole Glucuronide [cytosol] + H+ [cytosol]

449. beta-glucuronidase reaction product export Dihydroxyvoriconazole, periplasmatic (DOH_VCZtepp)
   Dihydroxyvoriconazole [cytosol] → Dihydroxyvoriconazole [periplasm]

450. Dihydroxyvoriconazole diffusion extracellular to periplasm (DOH_VCZtex)
   Dihydroxyvoriconazole [extracellular space] ⇌ Dihydroxyvoriconazole [periplasm]

451. 2-deoxy-D-ribose diffusion extracellular to periplasm (DRIBtex)
   2-deoxy-D-ribose [extracellular space] ⇌ 2-deoxy-D-ribose [periplasm]

452. Deoxyribose transport via ABC system, periplasmatic (DRIBabcpp)
   ATP [cytosol] + 2-deoxy-D-ribose [periplasm] + H2O [cytosol] → ADP [cytosol] + 2-deoxy-D-ribose [cytosol] + H+ [cytosol] + phosphate [cytosol]

453. Deoxyuridine diffusion extracellular to periplasm (DURItex)
   Deoxyuridine [extracellular space] ⇌ Deoxyuridine [periplasm]

454. deoxyuridine transport in via proton symport, periplasmatic (DURIt2pp)
   Deoxyuridine [periplasm] + H+ [periplasm] → Deoxyuridine [cytosol] + H+ [cytosol]

455. Dextrorphan O-Glucuronide diffusion extracellular to periplasm (DXO_GLCtex)
   Dextrorphan O-Glucuronide [extracellular space] ⇌ Dextrorphan O-Glucuronide [periplasm]

456. Glucuronate transport in via proton symport Dextrorphan O-Glucuronide, periplasmatic (DXO_GLCt2pp)
   Dextrorphan O-Glucuronide [periplasm] + H+ [periplasm] → Dextrorphan O-Glucuronide [cytosol] + H+ [cytosol]

457. beta-glucuronidase reaction product export Dextrorphan, periplasmatic (DXOtepp)
   Dextrorphan [cytosol] → Dextrorphan [periplasm]

458. Dextrorphan diffusion extracellular to periplasm (DXOtex)
   Dextrorphan [extracellular space] ⇌ Dextrorphan [periplasm]

459. Efavirenz Glucuronide diffusion extracellular to periplasm (EFV_GLCtex)
   Efavirenz Glucuronide [extracellular space] ⇌ Efavirenz Glucuronide [periplasm]

460. Glucuronate transport in via proton symport Efavirenz Glucuronide, periplasmatic (EFV_GLCt2pp)
   Efavirenz Glucuronide [periplasm] + H+ [periplasm] → Efavirenz Glucuronide [cytosol] + H+ [cytosol]

461. beta-glucuronidase reaction product export Efavirenz, periplasmatic (EFVtepp)
   Efavirenz [cytosol] → Efavirenz [periplasm]

462. Efavirenz diffusion extracellular to periplasm (EFVtex)
   Efavirenz [extracellular space] ⇌ Efavirenz [periplasm]

463. Eltrombopag Glucuronide (M2) diffusion extracellular to periplasm (ELTR_GLCtex)
   Eltrombopag Glucuronide (M2) [extracellular space] ⇌ Eltrombopag Glucuronide (M2) [periplasm]

464. Glucuronate transport in via proton symport Eltrombopag Glucuronide (M2), periplasmatic (ELTR_GLCt2pp)
   Eltrombopag Glucuronide (M2) [periplasm] + H+ [periplasm] → Eltrombopag Glucuronide (M2) [cytosol] + H+ [cytosol]

465. Eltrombopag M3 (Glucuronide Conjugate) diffusion extracellular to periplasm (ELTR_M3tex)
   Eltrombopag M3 (Glucuronide Conjugate) [extracellular space] ⇌ Eltrombopag M3 (Glucuronide Conjugate) [periplasm]

466. Glucuronate transport in via proton symport Eltrombopag M3 (Glucuronide Conjugate), periplasmatic (ELTR_M3t2pp)
   Eltrombopag M3 (Glucuronide Conjugate) [periplasm] + H+ [periplasm] → Eltrombopag M3 (Glucuronide Conjugate) [cytosol] + H+ [cytosol]

467. Eltrombopag M4 (Glucuronide Conjugate) diffusion extracellular to periplasm (ELTR_M4tex)
   Eltrombopag M4 (Glucuronide Conjugate) [extracellular space] ⇌ Eltrombopag M4 (Glucuronide Conjugate) [periplasm]

468. Glucuronate transport in via proton symport Eltrombopag M4 (Glucuronide Conjugate), periplasmatic (ELTR_M4t2pp)
   Eltrombopag M4 (Glucuronide Conjugate) [periplasm] + H+ [periplasm] → Eltrombopag M4 (Glucuronide Conjugate) [cytosol] + H+ [cytosol]

469. beta-glucuronidase reaction product export Eltrombopag, periplasmatic (ELTRtepp)
   Eltrombopag [cytosol] → Eltrombopag [periplasm]

470. Eltrombopag diffusion extracellular to periplasm (ELTRtex)
   Eltrombopag [extracellular space] ⇌ Eltrombopag [periplasm]

471. 17beta-estradiol 3-glucosiduronic acid diffusion extracellular to periplasm (ESTRADIOLGLCtex)
   17beta-estradiol 3-glucosiduronic acid [extracellular space] ⇌ 17beta-estradiol 3-glucosiduronic acid [periplasm]

472. Glucuronate transport in via proton symport estradiol-17-glucuronide, periplasmatic (ESTRADIOLGLCt2ipp)
   17beta-estradiol 3-glucosiduronic acid [periplasm] + H+ [periplasm] → 17beta-estradiol 3-glucosiduronic acid [cytosol] + H+ [cytosol]

473. beta-glucuronidase reaction product export estradiol, periplasmatic (ESTRADIOLtepp)
   Estradiol c [cytosol] → Estradiol c [periplasm]

474. estradiol diffusion extracellular to periplasm (ESTRADIOLtex)
   Estradiol c [extracellular space] ⇌ Estradiol c [periplasm]

475. 16-Glucuronide-estriol diffusion extracellular to periplasm (ESTRIOLGLCtex)
   16-Glucuronide-estriol [extracellular space] ⇌ 16-Glucuronide-estriol [periplasm]

476. Glucuronate transport in via proton symport estriol-16-glucuronide, periplasmatic (ESTRIOLGLCt2pp)
   16-Glucuronide-estriol [periplasm] + H+ [periplasm] → 16-Glucuronide-estriol [cytosol] + H+ [cytosol]

477. beta-glucuronidase reaction product export estriol, periplasmatic (ESTRIOLtepp)
   Estriol c [cytosol] → Estriol c [periplasm]

478. estriol diffusion extracellular to periplasm (ESTRIOLtex)
   Estriol c [extracellular space] ⇌ Estriol c [periplasm]

479. estrone 3-glucosiduronic acid diffusion extracellular to periplasm (ESTRONEGLCtex)
   estrone 3-glucosiduronic acid [extracellular space] ⇌ estrone 3-glucosiduronic acid [periplasm]

480. Glucuronate transport in via proton symport Estrone-3-glucuronide, periplasmatic (ESTRONEGLCt2pp)
   estrone 3-glucosiduronic acid [periplasm] + H+ [periplasm] → estrone 3-glucosiduronic acid [cytosol] + H+ [cytosol]

481. estrone diffusion extracellular to periplasm (ESTRONEtex)
   Estrone cytosol [extracellular space] ⇌ Estrone cytosol [periplasm]

482. beta-glucuronidase reaction product export estrone, periplasmatic (ESTRONEtpp)
   Estrone cytosol [cytosol] → Estrone cytosol [periplasm]

483. etha[c] diffusion extracellular to periplasm (ETHAtex)
   Ethanolamine [extracellular space] ⇌ Ethanolamine [periplasm]

484. Ethanolamine transport in via proton symport, periplasmatic (ETHAt2pp)
   Ethanolamine [periplasm] + H+ [periplasm] → Ethanolamine [cytosol] + H+ [cytosol]

485. ethanesulfonate diffusion extracellular to periplasm (ETHSO3tex)
   ethanesulfonate [extracellular space] ⇌ ethanesulfonate [periplasm]

486. ethanesulfonate transport via ABC system, periplasmatic (ETHSO3abcpp)
   ATP [cytosol] + ethanesulfonate [periplasm] + H2O [cytosol] → ADP [cytosol] + ethanesulfonate [cytosol] + H+ [cytosol] + phosphate [cytosol]

487. ethanol diffusion extracellular to periplasm (ETOHtex)
   Ethanol [extracellular space] ⇌ Ethanol [periplasm]

488. ethanol reversible transport via proton symport, periplasmatic (ETOHt2rpp)
   Ethanol [periplasm] + H+ [periplasm] ⇌ Ethanol [cytosol] + H+ [cytosol]

489. Ezetimibe Glucuronide diffusion extracellular to periplasm (EZTMB_GLCtex)
   Ezetimibe Glucuronide [extracellular space] ⇌ Ezetimibe Glucuronide [periplasm]

490. Glucuronate transport in via proton symport Ezetimibe Glucuronide, periplasmatic (EZTMB_GLCt2pp)
   Ezetimibe Glucuronide [periplasm] + H+ [periplasm] → Ezetimibe Glucuronide [cytosol] + H+ [cytosol]

491. beta-glucuronidase reaction product export Ezetimibe, periplasmatic (EZTMBtepp)
   Ezetimibe [cytosol] → Ezetimibe [periplasm]

492. Ezetimibe diffusion extracellular to periplasm (EZTMBtex)
   Ezetimibe [extracellular space] ⇌ Ezetimibe [periplasm]

493. formaldehyde diffusion extracellular to periplasm (FALDtex)
   formaldehyde [extracellular space] ⇌ formaldehyde [periplasm]

494. Free Diffusion, periplasmatic (r1421pp)
   formaldehyde [periplasm] ⇌ formaldehyde [cytosol]

495. 5-Fluorocytosine diffusion extracellular to periplasm (FCSNtex)
   5-Fluorocytosine [extracellular space] ⇌ 5-Fluorocytosine [periplasm]

496. 5-fluorocytosine transport via Faciliated Diffusion, periplasmatic (FCSNtpp)
   5-Fluorocytosine [periplasm] ⇌ 5-Fluorocytosine [cytosol]

497. Fe2+ diffusion extracellular to periplasm (FE2tex)
   Fe2+ [extracellular space] ⇌ Fe2+ [periplasm]

498. iron (II) transport via ABC system, periplasmatic (FE2abcpp)
   ATP [cytosol] + Fe2+ [periplasm] + H2O [cytosol] → ADP [cytosol] + Fe2+ [cytosol] + H+ [cytosol] + phosphate [cytosol]

499. Fe3+ diffusion extracellular to periplasm (FE3tex)
   Fe3+ [extracellular space] ⇌ Fe3+ [periplasm]

500. iron (III) transport via ABC system, periplasmatic (FE3abcpp), EC 3.6.3.30
   ATP [cytosol] + Fe3+ [periplasm] + H2O [cytosol] → ADP [cytosol] + Fe3+ [cytosol] + H+ [cytosol] + phosphate [cytosol]

501. iron III transport, periplasmatic (FE3t4pp)
   Fe3+ [periplasm] → Fe3+ [cytosol]

502. Ferrichrome diffusion extracellular to periplasm (FECRMtex)
   Ferrichrome [extracellular space] ⇌ Ferrichrome [periplasm]

503. Ferrichrome transport via ABC module, periplasmatic (FECRMabcpp), EC 3.6.3.34
   ATP [cytosol] + Ferrichrome [periplasm] + H2O [cytosol] → ADP [cytosol] + Ferrichrome [cytosol] + H+ [cytosol] + phosphate [cytosol]

504. Folate secretion, periplasmatic (FOLtepp)
   Folate [cytosol] → Folate [periplasm]

505. Folate diffusion extracellular to periplasm (FOLtex)
   Folate [extracellular space] ⇌ Folate [periplasm]

506. Formate diffusion extracellular to periplasm (FORtex)
   Formate [extracellular space] ⇌ Formate [periplasm]

507. formate transport in via proton symport, periplasmatic (FORt2rpp)
   Formate [periplasm] + H+ [periplasm] ⇌ Formate [cytosol] + H+ [cytosol]

508. D-Fructuronate diffusion extracellular to periplasm (FRUURtex)
   D-Fructuronate [extracellular space] ⇌ D-Fructuronate [periplasm]

509. D-fructuronate transport via proton symport, reversible, periplasmatic (FRUURt2rpp)
   D-Fructuronate [periplasm] + H+ [periplasm] ⇌ D-Fructuronate [cytosol] + H+ [cytosol]

510. D-Fructose diffusion extracellular to periplasm (FRUtex)
   D-Fructose [extracellular space] ⇌ D-Fructose [periplasm]

511. D-fructose transport via PEP:Pyr PTS, periplasmatic (FRUptspp)
   D-Fructose [periplasm] + Phosphoenolpyruvate [cytosol] → D-Fructose 1-phosphate [cytosol] + Pyruvate [cytosol]

512. L-Fucose 1-phosphate diffusion extracellular to periplasm (FUC1P_Ltex)
   L-Fucose 1-phosphate [extracellular space] ⇌ L-Fucose 1-phosphate [periplasm]

513. Fucose 1-phosphate transport via phosphate antiport, periplasmatic (F1PPtpp)
   L-Fucose 1-phosphate [periplasm] + 2 phosphate [cytosol] ⇌ L-Fucose 1-phosphate [cytosol] + 2 phosphate [periplasm]

514. Fumarate diffusion extracellular to periplasm (FUMtex)
   Fumarate [extracellular space] ⇌ Fumarate [periplasm]

515. Fumarate transport via proton symport (2 H), periplasmatic (FUMt2_2pp)
   Fumarate [periplasm] + 2 H+ [periplasm] → Fumarate [cytosol] + 2 H+ [cytosol]

516. Fumarate transport via diffusion, periplasmatic (FUMtpp)
   Fumarate [cytosol] ⇌ Fumarate [periplasm]

517. fumarate irreversible transport via symport, periplasmatic (FUMt2pp)
   Fumarate [periplasm] + H+ [periplasm] → Fumarate [cytosol] + H+ [cytosol]

518. fluvstatin-glucuronide diffusion extracellular to periplasm (FVSGLUCtex)
   fluvstatin-glucuronide [extracellular space] ⇌ fluvstatin-glucuronide [periplasm]

519. Glucuronate transport in via proton symport fluvstatin-glucuronide, periplasmatic (FVSGLUCt2pp)
   fluvstatin-glucuronide [periplasm] + H+ [periplasm] → fluvstatin-glucuronide [cytosol] + H+ [cytosol]

520. des-isopropyl-dihydro-fluvastatin-tetranor-glucuronide diffusion extracellular to periplasm (FVSTETGLUtex)
   des-isopropyl-dihydro-fluvastatin-tetranor-glucuronide [extracellular space] ⇌ des-isopropyl-dihydro-fluvastatin-tetranor-glucuronide [periplasm]

521. Glucuronate transport in via proton symport des-isopropyl-dihydro-fluvastatin-tetranor-glucuronide, periplasmatic (FVSTETGLUt2pp)
   des-isopropyl-dihydro-fluvastatin-tetranor-glucuronide [periplasm] + H+ [periplasm] → des-isopropyl-dihydro-fluvastatin-tetranor-glucuronide [cytosol] + H+ [cytosol]

522. beta-glucuronidase reaction product export des-isopropyl-dihydro-fluvastatin-tetranor, periplasmatic (FVSTETtepp)
   des-isopropyl-dihydro-fluvastatin-tetranor [cytosol] → des-isopropyl-dihydro-fluvastatin-tetranor [periplasm]

523. des-isopropyl-dihydro-fluvastatin-tetranor diffusion extracellular to periplasm (FVSTETtex)
   des-isopropyl-dihydro-fluvastatin-tetranor [extracellular space] ⇌ des-isopropyl-dihydro-fluvastatin-tetranor [periplasm]

524. beta-glucuronidase reaction product export fluvastatin, periplasmatic (FVStepp)
   fluvastatin [cytosol] → fluvastatin [periplasm]

525. fluvastatin diffusion extracellular to periplasm (FVStex)
   fluvastatin [extracellular space] ⇌ fluvastatin [periplasm]

526. D-Glucose 6-phosphate diffusion extracellular to periplasm (G6Ptex)
   D-Glucose 6-phosphate [extracellular space] ⇌ D-Glucose 6-phosphate [periplasm]

527. Glucose-6-phosphate transport via phosphate antiport, periplasmatic (G6Pt6_2pp)
   D-Glucose 6-phosphate [periplasm] + 2 phosphate [cytosol] → D-Glucose 6-phosphate [cytosol] + 2 phosphate [periplasm]

528. D-Galactonate diffusion extracellular to periplasm (GALCTN_Dtex)
   D-Galactonate [extracellular space] ⇌ D-Galactonate [periplasm]

529. D-galactonate transport via proton symport, reversible, periplasmatic (GALCTNt2rpp)
   D-Galactonate [periplasm] + H+ [periplasm] ⇌ D-Galactonate [cytosol] + H+ [cytosol]

530. D-Galactarate diffusion extracellular to periplasm (GALCT_Dtex)
   D-Galactarate [extracellular space] ⇌ D-Galactarate [periplasm]

531. galactarate transport in via proton symport, periplasmatic (GALACtpp)
   D-Galactarate [periplasm] + H+ [periplasm] ⇌ D-Galactarate [cytosol] + H+ [cytosol]

532. galactitol diffusion extracellular to periplasm (GALTtex)
   galactitol [extracellular space] ⇌ galactitol [periplasm]

533. Galactitol transport via PEP:Pyr PTS, periplasmatic (GALTptspp)
   galactitol [periplasm] + Phosphoenolpyruvate [cytosol] → Galactitol 1-phosphate [cytosol] + Pyruvate [cytosol]

534. galacturonate transport in via proton symport, periplasmatic (GALURt2rpp)
   D-Galacturonate [cytosol] + H+ [cytosol] ⇌ D-Galacturonate [periplasm] + H+ [periplasm]

535. D-Galacturonate diffusion extracellular to periplasm (GALURtex)
   D-Galacturonate [extracellular space] ⇌ D-Galacturonate [periplasm]

536. D-Galactose diffusion extracellular to periplasm (GALtex)
   D-Galactose [extracellular space] ⇌ D-Galactose [periplasm]

537. D-galactose transport via ABC system, periplasmatic (GALabcpp), EC 3.6.3.17
   ATP [cytosol] + D-Galactose [periplasm] + H2O [cytosol] → ADP [cytosol] + D-Galactose [cytosol] + H+ [cytosol] + phosphate [cytosol]

538. Galactose Transport (Uniport), periplasmatic (GALt1rpp)
   D-Galactose [periplasm] ⇌ D-Galactose [cytosol]

539. D-Galactose Transport via Proton Symport, periplasmatic (GALt2_2ipp)
   D-Galactose [periplasm] + 2 H+ [periplasm] → D-Galactose [cytosol] + 2 H+ [cytosol]

540. D-Glucosamine diffusion extracellular to periplasm (GAMtex)
   D-Glucosamine [extracellular space] ⇌ D-Glucosamine [periplasm]

541. D-glucosamine transport via PEP:Pyr PTS, periplasmatic (GAMptspp)
   D-Glucosamine [periplasm] + Phosphoenolpyruvate [cytosol] → D-Glucosamine 6-phosphate [cytosol] + Pyruvate [cytosol]

542. gamma-butyrobetaine transport, periplasmatic (GBBTNtpp)
   gamma-butyrobetaine [cytosol] → gamma-butyrobetaine [periplasm]

543. glucuronide-conjugate of 3-methoxy-acetaminophen diffusion extracellular to periplasm (GLC3MEACPtex)
   glucuronide-conjugate of 3-methoxy-acetaminophen [extracellular space] ⇌ glucuronide-conjugate of 3-methoxy-acetaminophen [periplasm]

544. Glucuronate transport in via proton symport glucuronide-conjugate of 3-methoxy-acetaminophen, periplasmatic (GLC3MEACPt2pp)
   glucuronide-conjugate of 3-methoxy-acetaminophen [periplasm] + H+ [periplasm] → glucuronide-conjugate of 3-methoxy-acetaminophen [cytosol] + H+ [cytosol]

545. D-gluconate diffusion extracellular to periplasm (GLCNtex)
   D-gluconate [extracellular space] ⇌ D-gluconate [periplasm]

546. D-gluconate transport via proton symport, reversible, periplasmatic (GLCNt2rpp)
   D-gluconate [periplasm] + H+ [periplasm] ⇌ D-gluconate [cytosol] + H+ [cytosol]

547. D-glucarate(2-) diffusion extracellular to periplasm (GLCRtex)
   D-glucarate(2-) [extracellular space] ⇌ D-glucarate(2-) [periplasm]

548. glucarate transport in via proton symport, periplasmatic (GLCRt2pp)
   D-glucarate(2-) [periplasm] + H+ [periplasm] ⇌ D-glucarate(2-) [cytosol] + H+ [cytosol]

549. D-glucuronate diffusion extracellular to periplasm (GLCURtex)
   D-glucuronate [extracellular space] ⇌ D-glucuronate [periplasm]

550. glucuronate transport in via proton symport, periplasmatic (GLCURt2rpp)
   D-glucuronate [periplasm] + H+ [periplasm] ⇌ D-glucuronate [cytosol] + H+ [cytosol]

551. D-glucose diffusion extracellular to periplasm (GLC_Dtex)
   D-glucose [extracellular space] ⇌ D-glucose [periplasm]

552. D-glucose transport via ABC system, periplasmatic (GLCabcpp), EC 3.6.3.17
   ATP [cytosol] + D-glucose [periplasm] + H2O [cytosol] → ADP [cytosol] + D-glucose [cytosol] + H+ [cytosol] + phosphate [cytosol]

553. D-glucose transport via PEP:Pyr PTS, periplasmatic (GLCptspp)
   D-glucose [periplasm] + Phosphoenolpyruvate [cytosol] → D-Glucose 6-phosphate [cytosol] + Pyruvate [cytosol]

554. D-glucose transport in via proton symport, periplasmatic (GLCt2pp)
   D-glucose [periplasm] + H+ [periplasm] → D-glucose [cytosol] + H+ [cytosol]

555. L-glutamine diffusion extracellular to periplasm (GLN_Ltex)
   L-glutamine [extracellular space] ⇌ L-glutamine [periplasm]

556. L-glutamine transport via ABC system, periplasmatic (GLNabcpp), EC 3.6.3.21
   ATP [cytosol] + L-glutamine [periplasm] + H2O [cytosol] → ADP [cytosol] + L-glutamine [cytosol] + H+ [cytosol] + phosphate [cytosol]

557. L-glutamine reversible transport via proton symport, periplasmatic (GLNt2rpp)
   L-glutamine [periplasm] + H+ [periplasm] ⇌ L-glutamine [cytosol] + H+ [cytosol]

558. Galantamine Glucuronide diffusion extracellular to periplasm (GLTMN_GLCtex)
   Galantamine Glucuronide [extracellular space] ⇌ Galantamine Glucuronide [periplasm]

559. Glucuronate transport in via proton symport Galantamine Glucuronide, periplasmatic (GLTMN_GLCt2pp)
   Galantamine Glucuronide [periplasm] + H+ [periplasm] → Galantamine Glucuronide [cytosol] + H+ [cytosol]

560. beta-glucuronidase reaction product export Galantamine, periplasmatic (GLTMNtepp)
   Galantamine [cytosol] → Galantamine [periplasm]

561. Galantamine diffusion extracellular to periplasm (GLTMNtex)
   Galantamine [extracellular space] ⇌ Galantamine [periplasm]

562. L-glutamate diffusion extracellular to periplasm (GLU_Ltex)
   L-glutamate [extracellular space] ⇌ L-glutamate [periplasm]

563. L-glutamate transport via ABC system, periplasmatic (GLUabcpp), EC 3.6.3.21
   ATP [cytosol] + L-glutamate [periplasm] + H2O [cytosol] → ADP [cytosol] + L-glutamate [cytosol] + H+ [cytosol] + phosphate [cytosol]

564. L-glutamate transport in via proton symport, periplasmatic (GLUt2pp)
   L-glutamate [periplasm] + H+ [periplasm] → L-glutamate [cytosol] + H+ [cytosol]

565. Major Facilitator (Mfs) Tcdb:2.A.18.6.3, periplasmatic (r1144pp)
   L-glutamate [periplasm] + Sodium [periplasm] → L-glutamate [cytosol] + Sodium [cytosol]